AGORA 1.03 Streptococcus mitis NCTC 12261: Reactions with no subsystem
Organism: Streptococcus mitis NCTC 12261
2 reactions and 7 genes.

1. ATP synthase (four protons for one ATP) (ATPS4)
   ADP [cytosol] + 4 H+ [extracellular space] + phosphate [cytosol] => ATP [cytosol] + H2O [cytosol] + 3 H+ [cytosol]
   Genes: 246201.1.peg.533 and 246201.1.peg.534 and 246201.1.peg.535 and 246201.1.peg.536 and 246201.1.peg.537 and 246201.1.peg.538 and 246201.1.peg.539

2. biomass133
   0.0079397 10-Formyltetrahydrofolate + 0.0079397 2-Demethylmenaquinone 8 + 0.0079397 5-Methyltetrahydrofolate + 0.0079397 acyl carrier protein + 0.0018061 Peptidoglycan polymer (n subunits) + 0.0079397 Adenosylcobalamin + 0.0018061 Anteisoheptadecanoyllipoteichoic acid (n=24), linked, unsubstituted + 0.0018061 Anteisoheptadecanoyllipoteichoic acid (n=24), linked, N-acetyl-D-glucosamine + 0.0018061 Anteisoheptadecanoyllipoteichoic acid (n=24), linked, D-alanine substituted + 0.0018061 Anteisoheptadecanoyllipoteichoic acid (n=24), linked, glucose substituted + 0.26756 L-alanine + 0.0079397 S-Adenosyl-L-methionine + 0.1934 L-argininium(1+) + 0.14833 L-asparagine + 0.14833 L-aspartate(1-) + 41.2914 ATP + 0.0079397 calcium(2+) + 0.0079397 Chloride + 0.0085871 cardiolipin (tetraoctadecanoyl, n-C18:0) + 0.0085871 cardiolipin (14-methyl-hexadecanoyl, anteiso-C17) + 0.0085871 cardiolipin (15-methyl-hexadecanoyl, iso-C17) + 0.0079397 CoA + 0.0079397 Co2+ + 0.026124 CTP + 0.0079397 Cu2+ + 0.056954 L-cysteine + 0.016011 dATP + 0.010865 dCTP + 0.010865 dGTP + DNA replication + 0.016011 dTTP + 0.0079397 FAD + 0.0079397 Fe2+ + 0.0079397 Fe3+ + 0.26101 L-glutamine + 0.26101 L-glutamate(1-) + 0.40933 Glycine + 0.0018061 glycerol teichoic acid (n=45), linked, unsubstituted + 0.0018061 glycerol teichoic acid (n=45), linked, D-ala substituted + 0.0018061 glycerol teichoic acid (n=45), linked, glucose substituted + 0.0079397 Reduced glutathione + 0.042403 GTP + 41.257 H+ + 0.081948 L-histidine + 0.0018061 Isoheptadecanoyllipoteichoic acid (n=24), linked, unsubstituted + 0.0018061 Isoheptadecanoyllipoteichoic acid (n=24), linked, N-acetyl-D-glucosamine + 0.0018061 Isoheptadecanoyllipoteichoic acid (n=24), linked, D-alanine substituted + 0.0018061 Isoheptadecanoyllipoteichoic acid (n=24), linked, glucose substituted + 0.27043 L-isoleucine + 0.0079397 potassium + 0.34746 L-leucine + 0.3237 L-lysinium(1+) + 0.1135 L-methionine + 0.0079397 magnesium + 0.0079397 Mn2+ + 0.0079397 Menaquinone 8 + 0.0079397 NAD+ + 0.0079397 NADP+ + 0.0085871 phosphatidylethanolamine (dioctadecanoyl, n-C18:0) + 0.0085871 Phosphatidylethanolamine (14-methyl-hexadecanoyl, anteiso-C17) + 0.0085871 Phosphatidylethanolamine (15-methyl-hexadecanoyl, iso-C17) + 0.0085871 Phosphatidylglycerol (dioctadecanoyl, n-C18:0) + 0.0085871 Phosphatidylglycerol (14-methyl-hexadecanoyl, anteiso-C17) + 0.0085871 Phosphatidylglycerol (15-methyl-hexadecanoyl, iso-C17) + 0.17619 L-phenylalanine + 0.0079397 Protoheme + 0.16103 L-proline + Protein biosynthesis + 0.0079397 Putrescine + 0.0079397 Pyridoxal 5-phosphate + 0.0079397 Ubiquinone-8 + 0.0079397 Riboflavin + RNA transcription + 0.21675 L-serine + 0.0079397 Siroheme + 0.0079397 sulfate + 0.0079397 Spermidine + 0.0018061 Stearoyllipoteichoic acid (n=24), linked, unsubstituted + 0.0018061 Stearoyllipoteichoic acid (n=24), linked, N-acetyl-D-glucosamine + 0.0018061 Stearoyllipoteichoic acid (n=24), linked, D-alanine substituted + 0.0018061 Stearoyllipoteichoic acid (n=24), linked, glucose substituted + 0.0018061 minor teichoic acid (acetylgalactosamine glucose phosphate, n=30) + 0.0079397 5,6,7,8-Tetrahydrofolate + 0.0079397 Thiamine diphosphate + 0.18684 L-threonine + 0.054496 L-tryptophan + 0.11104 L-tyrosine + 0.0018061 Undecaprenyl diphosphate + 0.028225 UTP + 0.30772 L-valine + 0.0079397 Zinc => 0.0072242 Peptidoglycan polymer (n-1 subunits) + 41.257 ADP + 0.0079397 apoprotein + Produced biomass + 0.0079397 Cobinamide + 0.0079397 5,6-Dimethylbenzimidazole + 45.354 H2O + 41.2491 phosphate + 0.1849 Diphosphate  (cytosol)

Genes: 246201.1.peg.533, 246201.1.peg.534, 246201.1.peg.535, 246201.1.peg.536, 246201.1.peg.537, 246201.1.peg.538, 246201.1.peg.539